One subsystem of AGORA2 Stenotrophomonas maltophilia D457, a genome-scale metabolic model of Stenotrophomonas maltophilia D457, version 2.01: 11 reactions and 8 genes.

1. Cobinamide adenyltransferase, EC 2.5.1.17
   ATP + Cobinamide + H+ <=> Adenosyl cobinamide + triphosphate(5-)  (cytosol)
   Genes: g.25005.CDS.252 or g.25005.CDS.3089

2. Adenosyl cobinamide kinase, EC 2.7.1.156
   Adenosyl cobinamide + ATP => Adenosyl cobinamide phosphate + ADP + H+  (cytosol)

3. Adenosyl cobinamide phosphate guanyltransferase, EC 2.7.1.156
   Adenosyl cobinamide phosphate + GTP + H+ => Adenosine-GDP-cobinamide + Diphosphate  (cytosol)

4. Adenosylcobalamin 5-phosphate synthase, EC 3.1.3.73
   Adenosine-GDP-cobinamide + N1-(alpha-D-ribosyl)-5,6-dimethylbenzimidazole => Adenosylcobalamin + GMP + H+  (cytosol)

5. Oxygen Independent coproporphyrinogen-III oxidase, EC 1.3.99.22
   2 S-Adenosyl-L-methionine + Coproporphyrinogen III => 2 CO2 + 2 5-Deoxyadenosine + 2 L-methionine + Protoporphyrinogen IX  (cytosol)
   Genes: g.25005.CDS.1546

6. cob(II)yrinic acid a,c-diamide reductase, EC 1.16.8.1
   2 Cob(II)yrinate a,c diamide + NADH => 2 Cob(I)yrinate a,c diamide + H+ + NAD+  (cytosol)
   Genes: 1163399.5.peg.3384 or 1163399.5.peg.720

7. cob(I)yrinic acid a,c-diamide adenosyltransferase, EC 2.5.1.17
   ATP + Cob(I)yrinate a,c diamide + H+ => Adenosyl cobyrinate diamide + triphosphate(5-)  (cytosol)
   Genes: 1163399.5.3384_29.peg or 1163399.5.720_31.peg

8. alpha-ribazole 5-phosphate phosphatase, EC 3.1.3.-
   N1-(5-Phospho-alpha-D-ribosyl)-5,6-dimethylbenzimidazole + H2O => phosphate + N1-(alpha-D-ribosyl)-5,6-dimethylbenzimidazole  (cytosol)
   Genes: g.25005.CDS.782

9. uroporphyrinogen methyltransferase, EC 2.1.1.107
   2 S-Adenosyl-L-methionine + Uroporphyrinogen III => 2 S-Adenosyl-L-homocysteine + dihydrosirohydrochlorin + H+  (cytosol)

10. sirohydrochlorin dehydrogenase (NAD), EC 1.3.1.76, 2.1.1.107
   dihydrosirohydrochlorin + NAD+ => H+ + NADH + sirohydrochlorin  (cytosol)

11. sirohydrochlorin ferrochelatase, EC 2.1.1.107, 1.3.1.76, 4.99.1.4
   Fe2+ + sirohydrochlorin => 3 H+ + Siroheme  (cytosol)

Genes: g.25005.CDS.252, g.25005.CDS.3089, g.25005.CDS.1546, 1163399.5.3384_29.peg, 1163399.5.720_31.peg, 1163399.5.peg.3384, 1163399.5.peg.720, g.25005.CDS.782

Subsystem: Vitamin B12 metabolism